acAcidi_SEED_model (celawson87/reverseEcology): Pantothenate and CoA biosynthesis
Organism: an organism or community that the file does not name
6 reactions and 5 genes.
The model file names no subsystems; reactions are grouped by the subsystem or pathway that their identifiers have in BiGG, VMH, KEGG or MetaCyc, so a group may be only a fragment of its pathway.

- L-Cysteine + 4-phosphopantothenate + CTP → PPi + (R)-4'-Phosphopantothenoyl-L-cysteine + CMP in the cytosol_0. phosphopantothenate-cysteine ligase (EC 6.3.2.5), encoded by kb|g.261674.CDS.247.
- H+ + (R)-4'-Phosphopantothenoyl-L-cysteine → CO2 + Phosphopantetheine in the cytosol_0. N-[(R)-4'-Phosphopantothenoyl]-L-cysteine carboxy-lyase (EC 4.1.1.36), encoded by kb|g.261674.CDS.247 and kb|g.261674.CDS.247.
- ATP + Phosphopantetheine ⇌ Dephospho-CoA + PPi in the cytosol_0. ATP:pantetheine-4'-phosphate adenylyltransferase (EC 2.7.7.3), encoded by kb|g.261674.CDS.2232.
- Dephospho-CoA + ATP → CoA + ADP in the cytosol_0. ATP:dephospho-CoA 3'-phosphotransferase (EC 2.7.1.24), encoded by kb|g.261674.CDS.1555.
- 3-Methyl-2-oxobutanoate + H2O + 5-10-Methylenetetrahydrofolate ⇌ 2-Dehydropantoate + Tetrahydrofolate in the cytosol_0. 5,10-Methylenetetrahydrofolate:3-methyl-2-oxobutanoate (EC 2.1.2.11), encoded by kb|g.261674.CDS.1819 or kb|g.261674.CDS.825.
- ATP + L-Cysteine + 4-phosphopantothenate → AMP + PPi + (R)-4'-Phosphopantothenoyl-L-cysteine in the cytosol_0. 4 Phosphopantothenate L cysteine ligase (EC 6.3.2.5), encoded by kb|g.261674.CDS.247.

Genes: kb|g.261674.CDS.1555, kb|g.261674.CDS.247, kb|g.261674.CDS.1819, kb|g.261674.CDS.825, kb|g.261674.CDS.2232